Bile acid metabolism in Cutibacterium acnes HL053PA2
Subsystem of AGORA2 Cutibacterium acnes HL053PA2, a genome-scale metabolic model of Cutibacterium acnes HL053PA2, version 2.01. It holds 3 reactions and 2 genes.

1. 7alpha,12alpha-dihydroxy-3-oxochol-4-enoate hydro-lyase
   7alpha,12alpha-Dihydroxy-3-oxochol-4-enoate ⇌ H2O + 12alpha-Hydroxy-3-oxochola-4,6-dienoate  (cytosol)
   Genes: WP_002520086.1

2. Glycodeoxycholate hydrolysis by bile salt hydrolase (EC 3.5.1.24)
   Glycodeoxycholic Acid + H2O → deoxycholic acid + Glycine + H+  (extracellular space)
   Genes: WP_002520416.1

3. Taurodeoxycholate hydrolysis by bile salt hydrolase (EC 3.5.1.24)
   H2O + Taurodeoxycholic acid → deoxycholic acid + Taurine  (extracellular space)
   Genes: WP_002520416.1